ala_ana (SBRG/MetPath): Valine, Leucine, and Isoleucine Metabolism
Organism: Escherichia coli str. K-12 substr. MG1655
16 reactions and 15 genes.

1. Dihydroxy-acid dehydratase (2,3-dihydroxy-3-methylbutanoate) (DHAD1), EC 4.2.1.9
   (R)-2,3-Dihydroxy-3-methylbutanoate -> 3-Methyl-2-oxobutanoate + H2O  (cytosol)
   Genes: ilvD [b3771]

2. 2-isopropylmalate synthase (IPPS), EC 2.3.3.13
   3-Methyl-2-oxobutanoate + Acetyl-CoA + H2O -> 3-Carboxy-3-hydroxy-4-methylpentanoate + CoA + H+  (cytosol)
   Genes: leuA [b0074]

3. 2-isopropylmalate hydratase (IPPMIb), EC 4.2.1.33
   2-Isopropylmaleate + H2O <-> 3-Carboxy-3-hydroxy-4-methylpentanoate  (cytosol)
   Genes: leuD [b0071] and leuC [b0072]

4. Valine transaminase (VALTA), EC 2.6.1.42, 2.6.1.6
   2-Oxoglutarate + L-Valine <-> 3-Methyl-2-oxobutanoate + L-Glutamate  (cytosol)
   Genes: ilvE [b3770]

5. Valine-pyruvate aminotransferase (VPAMTr), EC 2.6.1.66
   3-Methyl-2-oxobutanoate + L-Alanine <-> Pyruvate + L-Valine  (cytosol)
   Genes: avtA [b3572]

6. 2-aceto-2-hydroxybutanoate synthase (ACHBS), EC 2.2.1.6
   2-Oxobutanoate + H+ + Pyruvate -> (S)-2-Aceto-2-hydroxybutanoate + CO2  (cytosol)
   Genes: (ilvN [b3670] and ilvB [b3671]) or (ilvI [b0077] and ilvH [b0078])

7. Ketol-acid reductoisomerase (2-Acetolactate) (KARA2), EC 1.1.1.86
   (S)-2-Aceto-2-hydroxybutanoate + H+ + NADPH <-> (R)-2,3-Dihydroxy-3-methylpentanoate + NADP+  (cytosol)
   Genes: ilvC [b3774]

8. Dihydroxy-acid dehydratase (2,3-dihydroxy-3-methylpentanoate) (DHAD2), EC 4.2.1.9
   (R)-2,3-Dihydroxy-3-methylpentanoate -> (S)-3-Methyl-2-oxopentanoate + H2O  (cytosol)
   Genes: ilvD [b3771]

9. Isoleucine transaminase (ILETA), EC 2.6.1.42
   2-Oxoglutarate + L-Isoleucine <-> (S)-3-Methyl-2-oxopentanoate + L-Glutamate  (cytosol)
   Genes: ilvE [b3770]

10. Leucine transaminase (irreversible) (LEUTAi), EC 2.6.1.42, 2.6.1.6, 2.6.1.67
   4-Methyl-2-oxopentanoate + L-Glutamate -> 2-Oxoglutarate + L-Leucine  (cytosol)
   Genes: ilvE [b3770] or tyrB [b4054]

11. Acetolactate synthase (ACLS), EC 2.2.1.6
   H+ + 2 Pyruvate -> (S)-2-Acetolactate + CO2  (cytosol)
   Genes: (ilvN [b3670] and ilvB [b3671]) or (ilvI [b0077] and ilvH [b0078])

12. Ketol-acid reductoisomerase (2,3-dihydroxy-3-methylbutanoate) (KARA1), EC 1.1.1.383, 1.1.1.86
   (R)-2,3-Dihydroxy-3-methylbutanoate + NADP+ <-> (S)-2-Acetolactate + H+ + NADPH  (cytosol)
   Genes: ilvC [b3774]

13. 3-isopropylmalate dehydrogenase (IPMD), EC 1.1.1.85
   3-Carboxy-2-hydroxy-4-methylpentanoate + NAD+ -> 3-Carboxy-4-methyl-2-oxopentanoate + H+ + NADH  (cytosol)
   Genes: leuB [b0073]

14. 2-Oxo-4-methyl-3-carboxypentanoate decarboxylation (OMCDC), EC 1.1.1.85
   3-Carboxy-4-methyl-2-oxopentanoate + H+ -> 4-Methyl-2-oxopentanoate + CO2  (cytosol)
   Genes: none (spontaneous)

15. 3-isopropylmalate dehydratase (IPPMIa), EC 4.2.1.33
   3-Carboxy-2-hydroxy-4-methylpentanoate <-> 2-Isopropylmaleate + H2O  (cytosol)
   Genes: leuD [b0071] and leuC [b0072]

16. L-threonine deaminase (THRD_L), EC 4.3.1.19
   L-Threonine -> 2-Oxobutanoate + Ammonium  (cytosol)
   Genes: tdcB [b3117] or ilvA [b3772]